One subsystem of Path2Models BMID000000140220, a genome-scale metabolic model of Chromobacterium violaceum (strain ATCC 12472 / DSM 30191 / JCM 1249 / NBRC 12614 / NCIMB 9131 / NCTC 9757): 1 reaction and 8 genes.
The model assigns no subsystems; reactions are grouped by the KEGG pathway of their KEGG reaction, so a group may be only a fragment of its pathway. Arrows are two-way because the pipeline did not curate directions.

reaction | equation | compartment | EC | gene rule | PMID
R05506 | CoA + 3-oxo-3-phenylpropionyl-CoA <-> acetyl-CoA(4-) + benzoyl-CoA | intracellular | 2.3.1.-, 2.3.1.16 | CV_RS13330 [CV_2719] or pcaF [CV_4291] or CV_RS06240 [CV_1288] or CV_RS06245 [CV_1289] or CV_RS08530 [CV_1740] or CV_RS11390 [CV_2328] or CV_RS14280 [CV_2918] or CV_RS17220 [CV_3493] | -

Subsystem: Ethylbenzene degradation